2702.343 (emmamglass/bacterialvaginosis_interactions): Citrate cycle (TCA cycle)
Organism: Gardnerella vaginalis
3 reactions and 3 genes.
The model file names no subsystems; reactions are grouped by the subsystem or pathway that their identifiers have in BiGG, VMH, KEGG or MetaCyc, so a group may be only a fragment of its pathway.
The model names genes by KEGG entries, such as gvh:HMPREF9231_0611. These are probably homologs, not this organism's own genes.

reaction | equation | compartment | EC | gene rule | PMID
Complex_II | Succinate + Q ⇌ Fumarate + QH2 | cytosol | 1.3.5.1 | gvh:HMPREF9231_0611 or gvg:HMPREF0421_20564 | -
Fumarate Hydratase | L-Malate ⇌ H2O + Fumarate | cytosol | 4.2.1.2 | ccv:CCV52592_0433 | -
Acetyl-Coa:Oxaloacetate C-Acetyltransferase [(Pro-S)-Carboxymethyl-Forming, Adp-Phosphorylating] | ATP + CoA + Citrate ⇌ ADP + Phosphate + Acetyl-CoA + Oxaloacetate | cytosol | 2.3.3.8 | - | -

Genes: gvh:HMPREF9231_0611, gvg:HMPREF0421_20564, ccv:CCV52592_0433